Pathway: Microbial metabolism in diverse environments - Stutzerimonas kunmingensis (part 2 of 2)
KEGG pathway pkg01120
Organism: Stutzerimonas kunmingensis (Prokaryotes > Bacteria > other Gammaproteobacteria > Stutzerimonas)
Projected from a reference pathway through KEGG orthologs, so not all of it need apply to this organism.

Further reactions
Succinate semialdehyde <=> Succinate. Succinate semialdehyde + NADP+ + H2O <=> Succinate + NADPH + H+ (R00714, EC 1.2.1.16, 1.2.1.79). Catalysed by succinate-semialdehyde dehydrogenase / glutarate-semialdehyde dehydrogenase: gabD.
(S)-3-Hydroxybutanoyl-CoA <=> Acetoacetyl-CoA. (S)-3-Hydroxybutanoyl-CoA + NADP+ <=> Acetoacetyl-CoA + NADPH + H+ (R01976, EC 1.1.1.157). Catalysed by 3-hydroxybutyryl-CoA dehydrogenase: LW136_19870.
4-Methylcatechol <=> 3-Methyl-cis,cis-hexadienedioate. 4-Methylcatechol + Oxygen <=> 3-Methyl-cis,cis-hexadienedioate (R05299, EC 1.13.11.1). Catalysed by catechol 1,2-dioxygenase: catA.
3-Methyl-cis,cis-hexadienedioate <=> 3-Methylmuconolactone (R09229, EC 5.5.1.1). Catalysed by muconate cycloisomerase: LW136_09540.
L-Glutamate <=> L-Glutamine. 2 L-Glutamate + NADP+ <=> L-Glutamine + 2-Oxoglutarate + NADPH + H+ (R00114, EC 1.4.1.13). Catalysed by glutamate synthase (NADPH) large chain: gltB; glutamate synthase (NADPH) small chain: LW136_19425.
L-Glutamate <=> 2-Oxoglutarate. L-Glutamate + NAD+ + H2O <=> 2-Oxoglutarate + Ammonia + NADH + H+ (R00243, EC 1.4.1.2). Catalysed by glutamate dehydrogenase: LW136_13470.
2-Oxoglutarate <=> Succinyl-CoA. 2-Oxoglutarate + CoA + NAD+ <=> Succinyl-CoA + CO2 + NADH + H+ (R08549, EC 1.2.1.105). Catalysed by 2-oxoglutarate dehydrogenase E1 component: LW136_10555; dihydrolipoyl dehydrogenase: lpdA; 2-oxoglutarate dehydrogenase E2 component (dihydrolipoamide succinyltransferase): odhB (LW136_10560).
4-Aminobutanoate <=> Succinate semialdehyde. 4-Aminobutanoate + 2-Oxoglutarate <=> Succinate semialdehyde + L-Glutamate (R01648, EC 2.6.1.19). Catalysed by 5-aminovalerate/4-aminobutyrate aminotransferase: gabT.
L-Glutamate <=> L-Glutamyl-tRNA(Glu). tRNA(Glu) + L-Glutamate + ATP <=> L-Glutamyl-tRNA(Glu) + Diphosphate + AMP (R05578, EC 6.1.1.17). Catalysed by glutamyl-tRNA synthetase: gltX (LW136_06205).
L-Glutamyl-tRNA(Glu) <=> (S)-4-Amino-5-oxopentanoate. L-Glutamyl-tRNA(Glu) + NADPH + H+ <=> (S)-4-Amino-5-oxopentanoate + tRNA(Glu) + NADP+ (R04109, EC 1.2.1.70). Catalysed by glutamyl-tRNA reductase: hemA (LW136_05310).
(S)-4-Amino-5-oxopentanoate <=> 5-Aminolevulinate. 5-Aminolevulinate <=> (S)-4-Amino-5-oxopentanoate (R02272, EC 5.4.3.8). Catalysed by glutamate-1-semialdehyde 2,1-aminomutase: hemL (LW136_02595).
5-Aminolevulinate <=> Porphobilinogen. 2 5-Aminolevulinate <=> Porphobilinogen + 2 H2O (R00036, EC 4.2.1.24). Catalysed by porphobilinogen synthase: hemB (LW136_19540).
Porphobilinogen <=> Hydroxymethylbilane. 4 Porphobilinogen + H2O <=> Hydroxymethylbilane + 4 Ammonia (R00084, EC 2.5.1.61). Catalysed by hydroxymethylbilane synthase: hemC (LW136_19620).
Hydroxymethylbilane <=> Uroporphyrinogen III. Hydroxymethylbilane <=> Uroporphyrinogen III + H2O (R03165, EC 4.2.1.75). Catalysed by uroporphyrinogen-III synthase: LW136_19615.
Uroporphyrinogen III <=> Precorrin 2. 2 S-Adenosyl-L-methionine + Uroporphyrinogen III <=> 2 S-Adenosyl-L-homocysteine + Precorrin 2 (R03194, EC 2.1.1.107). Catalysed by uroporphyrin-III C-methyltransferase / precorrin-2 dehydrogenase / sirohydrochlorin ferrochelatase: cysG (LW136_12785); uroporphyrin-III C-methyltransferase: cobA (LW136_03625), cobA (LW136_13560); uroporphyrin-III C-methyltransferase: LW136_19610.
Precorrin 2 <=> Sirohydrochlorin. Precorrin 2 + NAD+ <=> Sirohydrochlorin + NADH + H+ (R03947, EC 1.3.1.76). Catalysed by uroporphyrin-III C-methyltransferase / precorrin-2 dehydrogenase / sirohydrochlorin ferrochelatase: cysG.
Isocitrate <=> Glyoxylate. Isocitrate <=> Succinate + Glyoxylate (R00479, EC 4.1.3.1). Catalysed by isocitrate/methylisocitrate lyase: LW136_12910.
3-Phospho-D-glycerate <=> 3-Phosphonooxypyruvate. 3-Phospho-D-glycerate + NAD+ <=> 3-Phosphonooxypyruvate + NADH + H+ (R01513, EC 1.1.1.95). Catalysed by D-3-phosphoglycerate dehydrogenase / 2-oxoglutarate reductase: serA (LW136_20250).
D-Glyceraldehyde 3-phosphate <=> 3-Phospho-D-glycerate. D-Glyceraldehyde 3-phosphate + NADP+ + H2O <=> 3-Phospho-D-glycerate + NADPH + H+ (R01058, EC 1.2.1.9). Catalysed by glyceraldehyde-3-phosphate dehydrogenase (NADP+): LW136_15070.
D-Ribose 5-phosphate <=> 5-Phospho-alpha-D-ribose 1-diphosphate. ATP + D-Ribose 5-phosphate <=> AMP + 5-Phospho-alpha-D-ribose 1-diphosphate (R01049, EC 2.7.6.1). Catalysed by ribose-phosphate pyrophosphokinase: LW136_05280, LW136_18380.
Glutaconyl-1-CoA <=> Crotonoyl-CoA. Glutaconyl-1-CoA <=> Crotonoyl-CoA + CO2 (R03028, EC 1.3.8.6, 7.2.4.5). Catalysed by carboxybiotin decarboxylase: LW136_07835.
L-Serine <=> O-Acetyl-L-serine. L-Serine + Acetyl-CoA <=> O-Acetyl-L-serine + CoA (R00586, EC 2.3.1.30). Catalysed by serine O-acetyltransferase: cysE (LW136_05980), cysE (LW136_06070).
Hydrogen sulfide + O-Acetyl-L-serine <=> Acetate + L-Cysteine. O-Acetyl-L-serine + Hydrogen sulfide <=> L-Cysteine + Acetate (R00897, EC 2.5.1.47). Catalysed by cysteine synthase: cysK (LW136_13880).
L-Serine <=> 5,10-Methylenetetrahydromethanopterin. L-Serine + 5,6,7,8-Tetrahydromethanopterin <=> 5,10-Methylenetetrahydromethanopterin + Glycine + H2O (R09099, EC 2.1.2.1). Catalysed by glycine hydroxymethyltransferase: LW136_17590.
2-Phospho-D-glycerate <=> 3-Phospho-D-glycerate (R01518, EC 5.4.2.12). Catalysed by 2,3-bisphosphoglycerate-independent phosphoglycerate mutase: gpmI (LW136_00875).
alpha-D-Glucose 6-phosphate <=> beta-D-Fructose 6-phosphate (R02740, EC 5.3.1.9). Catalysed by glucose-6-phosphate isomerase: pgi.
Toluate <=> cis-1,2-Dihydroxy-4-methylcyclohexa-3,5-diene-1-carboxylate. Toluate + Oxygen + NADPH + H+ <=> cis-1,2-Dihydroxy-4-methylcyclohexa-3,5-diene-1-carboxylate + NADP+ (R05291, EC 1.14.12.-). Catalysed by benzoate/toluate 1,2-dioxygenase subunit alpha: benA; benzoate/toluate 1,2-dioxygenase subunit beta: benB; benzoate/toluate 1,2-dioxygenase reductase component: LW136_09525.
cis-1,2-Dihydroxy-4-methylcyclohexa-3,5-diene-1-carboxylate <=> 4-Methylcatechol. cis-1,2-Dihydroxy-4-methylcyclohexa-3,5-diene-1-carboxylate + NADP+ <=> 4-Methylcatechol + CO2 + NADPH + H+ (R05293, EC 1.3.1.67). Catalysed by dihydroxycyclohexadiene carboxylate dehydrogenase: LW136_09530.
Homogentisate <=> 4-Maleylacetoacetate. Homogentisate + Oxygen <=> 4-Maleylacetoacetate (R02519, EC 1.13.11.5). Catalysed by homogentisate 1,2-dioxygenase: LW136_18330.
4-Maleylacetoacetate <=> 4-Fumarylacetoacetate (R03181, EC 5.2.1.2). Catalysed by maleylacetoacetate isomerase: maiA (LW136_18320).
4-Hydroxybenzoate <=> Phenol. 4-Hydroxybenzoate <=> Phenol + CO2 (R01238, EC 4.1.1.61). Catalysed by flavin prenyltransferase: ubiX (LW136_02925).
Formate <=> CO2. Formate + NAD+ <=> H+ + CO2 + NADH (R00519, EC 1.17.1.9). Catalysed by formate dehydrogenase major subunit: fdnG (LW136_21470); formate dehydrogenase iron-sulfur subunit: fdxH (LW136_21475); formate dehydrogenase subunit gamma: LW136_21480.
4-Hydroxybenzoate <=> 4-Hydroxybenzoyl-CoA. 4-Hydroxybenzoyl-CoA + H2O <=> 4-Hydroxybenzoate + CoA (R01301, EC 3.1.2.23). Catalysed by 4-hydroxybenzoyl-CoA thioesterase: ybgC (LW136_15695).
Benzoate <=> (1R,6S)-1,6-Dihydroxycyclohexa-2,4-diene-1-carboxylate. Benzoate + NADPH + H+ + Oxygen <=> (1R,6S)-1,6-Dihydroxycyclohexa-2,4-diene-1-carboxylate + NADP+ (R05622, EC 1.14.12.10). Catalysed by benzoate/toluate 1,2-dioxygenase subunit alpha: benA; benzoate/toluate 1,2-dioxygenase subunit beta: benB; benzoate/toluate 1,2-dioxygenase reductase component: LW136_09525.
Formaldehyde <=> Formate. Formaldehyde + NAD+ + H2O <=> Formate + NADH + H+ (R00604, EC 1.2.1.46). Catalysed by glutathione-independent formaldehyde dehydrogenase: LW136_04335.
S-(Hydroxymethyl)glutathione <=> S-Formylglutathione. S-(Hydroxymethyl)glutathione + NAD+ <=> S-Formylglutathione + NADH + H+ (R06983, EC 1.1.1.284). Catalysed by S-(hydroxymethyl)glutathione dehydrogenase / alcohol dehydrogenase: LW136_04245, LW136_08730.
S-Formylglutathione <=> Formate. S-Formylglutathione + H2O <=> Formate + Glutathione (R00527, EC 3.1.2.12). Catalysed by S-formylglutathione hydrolase: fghA (LW136_08735).
Methylamine <=> N-Methyl-L-glutamate. Methylamine + L-Glutamate <=> Ammonia + N-Methyl-L-glutamate (R01586, EC 2.1.1.21). Catalysed by methylamine---glutamate N-methyltransferase subunit A: LW136_17825; methylamine---glutamate N-methyltransferase subunit B: LW136_17820; methylamine---glutamate N-methyltransferase subunit C: LW136_17815.
Coenzyme F420 <=> Reduced coenzyme F420. Coenzyme F420 + Hydrogen <=> Reduced coenzyme F420 (R03025, EC 1.12.98.1). Catalysed by coenzyme F420 hydrogenase subunit beta: LW136_13985.
L-Aspartate 4-semialdehyde <=> (2S,4S)-4-Hydroxy-2,3,4,5-tetrahydrodipicolinate. L-Aspartate 4-semialdehyde + Pyruvate <=> (2S,4S)-4-Hydroxy-2,3,4,5-tetrahydrodipicolinate + H2O (R10147, EC 4.3.3.7). Catalysed by 4-hydroxy-tetrahydrodipicolinate synthase: dapA (LW136_15610).
Ectoine <=> 5-Hydroxyectoine. Ectoine + 2-Oxoglutarate + Oxygen <=> 5-Hydroxyectoine + Succinate + CO2 (R08050, EC 1.14.11.55). Catalysed by ectoine hydroxylase: thpD (LW136_21415).
Pimeloyl-CoA <=> 6-Carboxyhex-2-enoyl-CoA. Pimeloyl-CoA + NAD+ <=> 6-Carboxyhex-2-enoyl-CoA + NADH + H+ (R05311, EC 1.3.1.62). Catalysed by pimeloyl-CoA dehydrogenase large subunit: LW136_21860; pimeloyl-CoA dehydrogenase small subunit: LW136_21855.
3-Hydroxypimeloyl-CoA <=> 3-Oxopimeloyl-CoA. 3-Hydroxypimeloyl-CoA + NAD+ <=> 3-Oxopimeloyl-CoA + NADH + H+ (R05305, EC 1.1.1.35). Catalysed by 3-hydroxyacyl-CoA dehydrogenase / enoyl-CoA hydratase / 3-hydroxybutyryl-CoA epimerase / enoyl-CoA isomerase: fadB; 3-hydroxyacyl-CoA dehydrogenase: LW136_21865.
3-Oxopimeloyl-CoA <=> Glutaryl-CoA. 3-Oxopimeloyl-CoA + CoA <=> Glutaryl-CoA + Acetyl-CoA (R05586, EC 2.3.1.16). Catalysed by acetyl-CoA acyltransferase: fadA, LW136_14010.
Xanthine <=> Urate. Xanthine + NAD+ + H2O <=> Urate + NADH + H+ (R02103, EC 1.17.1.4). Catalysed by xanthine dehydrogenase YagR molybdenum-binding subunit: LW136_17985; xanthine dehydrogenase YagS FAD-binding subunit: LW136_17990; xanthine dehydrogenase small subunit: xdhA (LW136_05795); xanthine dehydrogenase large subunit: xdhB (LW136_05790); xanthine dehydrogenase YagT iron-sulfur-binding subunit: LW136_17995.
5-Hydroxyisourate <=> 5-Hydroxy-2-oxo-4-ureido-2,5-dihydro-1H-imidazole-5-carboxylate. 5-Hydroxyisourate + H2O <=> 5-Hydroxy-2-oxo-4-ureido-2,5-dihydro-1H-imidazole-5-carboxylate (R06601, EC 3.5.2.17). Catalysed by 5-hydroxyisourate hydrolase: uraH (LW136_05660), uraH (LW136_05740).
(S)-Allantoin <=> Allantoate. (S)-Allantoin + H2O <=> Allantoate (R02425, EC 3.5.2.5). Catalysed by allantoinase: puuE (LW136_05735).
Allantoate <=> (S)-Ureidoglycolate + Urea. Allantoate + H2O <=> (S)-Ureidoglycolate + Urea (R02422, EC 3.5.3.4). Catalysed by allantoicase: alc (LW136_05725).
Urea <=> HCO3- + Ammonia. Urea + 2 H2O <=> HCO3- + 2 Ammonia (R13420, EC 3.5.1.5). Catalysed by urease subunit alpha: ureC (LW136_02700), ureC (LW136_17750); urease subunit beta: LW136_02705; urease subunit gamma: ureA (LW136_02715); urease subunit gamma/beta: LW136_17755.
Ammonia <=> L-Glutamine. ATP + L-Glutamate + Ammonia <=> ADP + Orthophosphate + L-Glutamine (R00253, EC 6.3.1.2). Catalysed by glutamine synthetase: glnT (LW136_11170), glnT (LW136_17830), glnA (LW136_20490), LW136_22125, LW136_22135.
Acrylic acid <=> Propenoyl-CoA. Acetyl-CoA + Acrylic acid <=> Acetate + Propenoyl-CoA (R05509, EC 2.8.3.12). Catalysed by glutaconate CoA-transferase, subunit B: LW136_07085.
Acrylic acid <=> Acrylamide. Acrylic acid + Ammonia <=> Acrylamide + H2O (R05551, EC 3.5.1.4). Catalysed by amidase: LW136_17670, LW136_17685.
3'-Phosphoadenylyl sulfate <=> Adenylyl sulfate. 3'-Phosphoadenylyl sulfate + H2O <=> Adenylyl sulfate + Orthophosphate (R00508, EC 3.1.3.7). Catalysed by 3'(2'), 5'-bisphosphate nucleotidase: cysQ (LW136_20650).
O-Succinyl-L-homoserine + Hydrogen sulfide <=> L-Homocysteine + Succinate (R01288, EC 2.5.1.-). Catalysed by O-succinylhomoserine sulfhydrylase: LW136_10165.
Hydrogen sulfide <=> Polysulfide. n Hydrogen sulfide + n Quinone <=> Polysulfide + n Hydroquinone (R10152, EC 1.8.5.4). Catalysed by sulfide:quinone oxidoreductase: LW136_14240.
Thiosulfate <=> Sulfite. Thiosulfate + Cyanide ion <=> Sulfite + Thiocyanate (R01931, EC 2.8.1.1). Catalysed by thiosulfate/3-mercaptopyruvate sulfurtransferase: LW136_02385, LW136_07750; thiosulfate sulfurtransferase: glpE (LW136_19115); thiosulfate sulfurtransferase: LW136_09415.
D-Glucose 1-phosphate <=> UDP-glucose. UTP + D-Glucose 1-phosphate <=> Diphosphate + UDP-glucose (R00289, EC 2.7.7.9). Catalysed by UTP--glucose-1-phosphate uridylyltransferase: galU (LW136_11925).
O-Phospho-L-serine <=> L-Serine. O-Phospho-L-serine + H2O <=> L-Serine + Orthophosphate (R00582, EC 3.1.3.3). Catalysed by phosphoserine phosphatase: serB (LW136_02360); phosphoserine / homoserine phosphotransferase: thrH (LW136_11360).
(R)-Lactate <=> Pyruvate. (R)-Lactate + NAD+ <=> Pyruvate + NADH + H+ (R00704, EC 1.1.1.28). Catalysed by D-lactate dehydrogenase: LW136_21255.
Ethanol <=> Acetaldehyde. Ethanol + NADP+ <=> Acetaldehyde + NADPH + H+ (R00746, EC 1.1.1.2). Catalysed by alcohol dehydrogenase (NADP+): LW136_06105.
Ethanol <=> Acetaldehyde. Ethanol + NAD+ <=> Acetaldehyde + NADH + H+ (R00754, EC 1.1.1.1). Catalysed by S-(hydroxymethyl)glutathione dehydrogenase / alcohol dehydrogenase: LW136_04245, LW136_08730; alcohol dehydrogenase, propanol-preferring: adhP (LW136_18275), LW136_22290; alcohol dehydrogenase: yiaY (LW136_02915); alcohol / (R,R)-butanediol / aldehyde dehydrogenase: LW136_02365.
D-Fructose 1-phosphate <=> Glycerone phosphate. D-Fructose 1-phosphate <=> Glycerone phosphate + D-Glyceraldehyde (R02568, EC 4.1.2.13). Catalysed by fructose-bisphosphate aldolase, class II: fba.
alpha-D-Glucose <=> beta-D-Glucose (R01602, EC 5.1.3.3). Catalysed by aldose 1-epimerase: LW136_01965.
beta-D-Glucose <=> D-Glucono-1,5-lactone. beta-D-Glucose + NAD+ <=> D-Glucono-1,5-lactone + NADH + H+ (R01520, EC 1.1.1.47). Catalysed by glucose 1-dehydrogenase: LW136_01825.
beta-D-Glucose <=> D-Glucono-1,5-lactone. beta-D-Glucose + NADP+ <=> D-Glucono-1,5-lactone + NADPH + H+ (R01521, EC 1.1.1.47). Catalysed by glucose 1-dehydrogenase: LW136_01825.
beta-D-Glucose <=> beta-D-Glucose 6-phosphate. ATP + beta-D-Glucose <=> ADP + beta-D-Glucose 6-phosphate (R01600, EC 2.7.1.2). Catalysed by glucokinase: LW136_13725, LW136_15095.
alpha-D-Glucose <=> alpha-D-Glucose 6-phosphate. ATP + alpha-D-Glucose <=> ADP + alpha-D-Glucose 6-phosphate (R01786, EC 2.7.1.2). Catalysed by glucokinase: LW136_13725, LW136_15095.
D-Glucose 1-phosphate <=> alpha-D-Glucose 6-phosphate (R00959, EC 5.4.2.2). Catalysed by phosphoglucomutase: pgm (LW136_00190); phosphomannomutase / phosphoglucomutase: algC (LW136_19900).
Butanoyl-CoA <=> Crotonoyl-CoA. Butanoyl-CoA + FAD <=> FADH2 + Crotonoyl-CoA (R01175, EC 1.3.8.1). Catalysed by butyryl-CoA dehydrogenase: LW136_10770.
Pyridoxamine <=> Pyridoxal. Pyridoxamine + H2O + Oxygen <=> Pyridoxal + Ammonia + Hydrogen peroxide (R01710, EC 1.4.3.5). Catalysed by pyridoxamine 5'-phosphate oxidase: pdxH (LW136_08545).
Pyridoxine <=> Pyridoxal. Pyridoxine + Oxygen <=> Pyridoxal + Hydrogen peroxide (R01711, EC 1.4.3.5). Catalysed by pyridoxamine 5'-phosphate oxidase: pdxH.
L-Homoserine <=> O-Phospho-L-homoserine. ATP + L-Homoserine <=> ADP + O-Phospho-L-homoserine (R01771, EC 2.7.1.39). Catalysed by phosphoserine / homoserine phosphotransferase: thrH; homoserine kinase type II: LW136_21780.
O-Phospho-L-homoserine <=> L-Threonine. O-Phospho-L-homoserine + H2O <=> L-Threonine + Orthophosphate (R01466, EC 4.2.3.1). Catalysed by threonine synthase: thrC (LW136_16285).
L-Threonine <=> Glycine. L-Threonine <=> Glycine + Acetaldehyde (R00751, EC 4.1.2.48). Catalysed by threonine aldolase: ltaE (LW136_07780), LW136_10195.
L-Homoserine <=> L-Aspartate 4-semialdehyde. L-Homoserine + NAD+ <=> L-Aspartate 4-semialdehyde + NADH + H+ (R01773, EC 1.1.1.3). Catalysed by homoserine dehydrogenase: LW136_16290.
L-Homoserine <=> L-Aspartate 4-semialdehyde. L-Homoserine + NADP+ <=> L-Aspartate 4-semialdehyde + NADPH + H+ (R01775, EC 1.1.1.3). Catalysed by homoserine dehydrogenase: LW136_16290.
L-Homoserine <=> O-Succinyl-L-homoserine. Succinyl-CoA + L-Homoserine <=> CoA + O-Succinyl-L-homoserine (R01777, EC 2.3.1.46). Catalysed by homoserine O-acetyltransferase/O-succinyltransferase: LW136_01435, LW136_11175.
Androsta-1,4-diene-3,17-dione <=> 9alpha-Hydroxyandrosta-1,4-diene-3,17-dione. Androsta-1,4-diene-3,17-dione + 2 Reduced ferredoxin + 2 H+ + Oxygen <=> 9alpha-Hydroxyandrosta-1,4-diene-3,17-dione + 2 Oxidized ferredoxin + H2O (R09860, EC 1.14.15.30). Catalysed by 3-ketosteroid 9alpha-monooxygenase subunit B: LW136_18030.
N-Succinyl-LL-2,6-diaminoheptanedioate <=> LL-2,6-Diaminoheptanedioate. N-Succinyl-LL-2,6-diaminoheptanedioate + H2O <=> Succinate + LL-2,6-Diaminoheptanedioate (R02734, EC 3.5.1.18). Catalysed by succinyl-diaminopimelate desuccinylase: dapE (LW136_09250).
LL-2,6-Diaminoheptanedioate <=> meso-2,6-Diaminoheptanedioate (R02735, EC 5.1.1.7). Catalysed by diaminopimelate epimerase: dapF (LW136_19695).
meso-2,6-Diaminoheptanedioate <=> L-Lysine. meso-2,6-Diaminoheptanedioate <=> L-Lysine + CO2 (R00451, EC 4.1.1.20). Catalysed by diaminopimelate decarboxylase: lysA (LW136_19690).
D-Fructose <=> D-Fructose 1-phosphate. Protein N(pi)-phospho-L-histidine + D-Fructose <=> Protein histidine + D-Fructose 1-phosphate (R03232, EC 2.7.1.202). Catalysed by fructose PTS system EIIBC or EIIC component: LW136_17335.
2-Carboxy-2,5-dihydro-5-oxofuran-2-acetate <=> 2-Oxo-2,3-dihydrofuran-5-acetate. 2-Carboxy-2,5-dihydro-5-oxofuran-2-acetate <=> 2-Oxo-2,3-dihydrofuran-5-acetate + CO2 (R03470, EC 4.1.1.44). Catalysed by 4-carboxymuconolactone decarboxylase: LW136_06750, LW136_17980.
3-Hydroxy-3-(4-methylpent-3-en-1-yl)glutaryl-CoA <=> 7-Methyl-3-oxo-6-octenoyl-CoA. 3-Hydroxy-3-(4-methylpent-3-en-1-yl)glutaryl-CoA <=> 7-Methyl-3-oxo-6-octenoyl-CoA + Acetate (R08090, EC 4.1.3.4). Catalysed by hydroxymethylglutaryl-CoA lyase: LW136_05190, LW136_09810.
7-Methyl-3-oxo-6-octenoyl-CoA <=> 5-Methylhex-4-enoyl-CoA + Acetyl-CoA. 7-Methyl-3-oxo-6-octenoyl-CoA + CoA <=> 5-Methylhex-4-enoyl-CoA + Acetyl-CoA (R08091, EC 2.3.1.16). Catalysed by acetyl-CoA acyltransferase: fadA, LW136_14010.
(2E)-5-Methylhexa-2,4-dienoyl-CoA <=> 3-Hydroxy-5-methylhex-4-enoyl-CoA. (2E)-5-Methylhexa-2,4-dienoyl-CoA + H2O <=> 3-Hydroxy-5-methylhex-4-enoyl-CoA (R08093, EC 4.2.1.17). Catalysed by enoyl-CoA hydratase: LW136_10805; 3-hydroxyacyl-CoA dehydrogenase / enoyl-CoA hydratase / 3-hydroxybutyryl-CoA epimerase / enoyl-CoA isomerase: fadB.
3-Hydroxy-5-methylhex-4-enoyl-CoA <=> 5-Methyl-3-oxo-4-hexenoyl-CoA. 3-Hydroxy-5-methylhex-4-enoyl-CoA + NAD+ <=> 5-Methyl-3-oxo-4-hexenoyl-CoA + NADH + H+ (R08094, EC 1.1.1.35). Catalysed by 3-hydroxyacyl-CoA dehydrogenase / enoyl-CoA hydratase / 3-hydroxybutyryl-CoA epimerase / enoyl-CoA isomerase: fadB.
5-Methyl-3-oxo-4-hexenoyl-CoA <=> 3-Methylcrotonyl-CoA. 5-Methyl-3-oxo-4-hexenoyl-CoA + CoA <=> 3-Methylcrotonyl-CoA + Acetyl-CoA (R08095, EC 2.3.1.16). Catalysed by acetyl-CoA acyltransferase: fadA, LW136_14010.
O-Phospho-L-serine <=> 3-Phosphonooxypyruvate. O-Phospho-L-serine + 2-Oxoglutarate <=> 3-Phosphonooxypyruvate + L-Glutamate (R04173, EC 2.6.1.52). Catalysed by phosphoserine aminotransferase: serC (LW136_11685), serC (LW136_13065).
2,3,4,5-Tetrahydrodipicolinate <=> (2S,4S)-4-Hydroxy-2,3,4,5-tetrahydrodipicolinate. 2,3,4,5-Tetrahydrodipicolinate + NAD+ + H2O <=> (2S,4S)-4-Hydroxy-2,3,4,5-tetrahydrodipicolinate + NADH + H+ (R04198, EC 1.17.1.8). Catalysed by 4-hydroxy-tetrahydrodipicolinate reductase: dapB (LW136_04625).
2,3,4,5-Tetrahydrodipicolinate <=> (2S,4S)-4-Hydroxy-2,3,4,5-tetrahydrodipicolinate. 2,3,4,5-Tetrahydrodipicolinate + NADP+ + H2O <=> (2S,4S)-4-Hydroxy-2,3,4,5-tetrahydrodipicolinate + NADPH + H+ (R04199, EC 1.17.1.8). Catalysed by 4-hydroxy-tetrahydrodipicolinate reductase: dapB.
3-Chloro-cis,cis-muconate <=> Protoanemonin. 3-Chloro-cis,cis-muconate <=> Protoanemonin + Hydrochloric acid + CO2 (R05390, EC 5.5.1.1). Catalysed by muconate cycloisomerase: LW136_09540.
2,3,4,5-Tetrahydrodipicolinate <=> N-Succinyl-2-L-amino-6-oxoheptanedioate. Succinyl-CoA + 2,3,4,5-Tetrahydrodipicolinate + H2O <=> CoA + N-Succinyl-2-L-amino-6-oxoheptanedioate (R04365, EC 2.3.1.117). Catalysed by 2,3,4,5-tetrahydropyridine-2,6-dicarboxylate N-succinyltransferase: dapD (LW136_15860).
N-Succinyl-LL-2,6-diaminoheptanedioate <=> N-Succinyl-2-L-amino-6-oxoheptanedioate. N-Succinyl-LL-2,6-diaminoheptanedioate + 2-Oxoglutarate <=> N-Succinyl-2-L-amino-6-oxoheptanedioate + L-Glutamate (R04475, EC 2.6.1.17). Catalysed by acetylornithine/N-succinyldiaminopimelate aminotransferase: LW136_21180; N-succinyldiaminopimelate aminotransferase: dapC (LW136_15835).
4-Methylmuconolactone <=> 3-Methylmuconolactone (R04510, EC 5.4.99.14). Catalysed by 4-carboxymethyl-4-methylbutenolide mutase: LW136_04325.
Ethanol <=> Acetaldehyde. Ethanol + 2 Ferricytochrome c <=> 2 Ferrocytochrome c + Acetaldehyde + 2 H+ (R05198, EC 1.1.2.8). Catalysed by alcohol dehydrogenase (cytochrome c): LW136_12665, exaA (LW136_12695).
2-Chloroethanol <=> Chloroacetaldehyde. 2-Chloroethanol + 2 Ferricytochrome c <=> Chloroacetaldehyde + 2 Ferrocytochrome c + 2 H+ (R05285, EC 1.1.2.8). Catalysed by alcohol dehydrogenase (cytochrome c): LW136_12665, exaA.
4-Methylmuconolactone <=> 3-Methyl-cis,cis-hexadienedioate (R05300, EC 5.5.1.1). Catalysed by muconate cycloisomerase: LW136_09540.
trans-3-Chloro-2-propene-1-ol <=> trans-3-Chloroallyl aldehyde. trans-3-Chloro-2-propene-1-ol + NAD+ <=> trans-3-Chloroallyl aldehyde + NADH + H+ (R05233, EC 1.1.1.1). Catalysed by S-(hydroxymethyl)glutathione dehydrogenase / alcohol dehydrogenase: LW136_04245, LW136_08730; alcohol dehydrogenase, propanol-preferring: adhP, LW136_22290; alcohol dehydrogenase: yiaY.
cis-3-Chloro-2-propene-1-ol <=> cis-3-Chloroallyl aldehyde. cis-3-Chloro-2-propene-1-ol + NAD+ <=> cis-3-Chloroallyl aldehyde + NADH + H+ (R05234, EC 1.1.1.1). Catalysed by S-(hydroxymethyl)glutathione dehydrogenase / alcohol dehydrogenase: LW136_04245, LW136_08730; alcohol dehydrogenase, propanol-preferring: adhP, LW136_22290; alcohol dehydrogenase: yiaY.
Benzoylacetyl-CoA <=> Benzoyl-CoA. Benzoylacetyl-CoA + CoA <=> Benzoyl-CoA + Acetyl-CoA (R05506, EC 2.3.1.16). Catalysed by acetyl-CoA acyltransferase: fadA, LW136_14010.
4-Chlorocatechol <=> 3-Chloro-cis,cis-muconate. 4-Chlorocatechol + Oxygen <=> 3-Chloro-cis,cis-muconate (R04258, EC 1.13.11.1). Catalysed by catechol 1,2-dioxygenase: catA.
Urea-1-carboxylate <=> CO2. Urea-1-carboxylate + H2O <=> 2 CO2 + 2 Ammonia (R00005, EC 3.5.1.54). Catalysed by allophanate hydrolase: atzF (LW136_11245).
Biuret <=> Urea-1-carboxylate. Biuret + H2O <=> Urea-1-carboxylate + Ammonia (R05563, EC 3.5.1.84). Catalysed by biuret amidohydrolase: LW136_11200.
1-Hydroxymethylnaphthalene <=> 1-Naphthaldehyde. 1-Hydroxymethylnaphthalene + NAD+ <=> 1-Naphthaldehyde + NADH + H+ (R06917, EC 1.1.1.1). Catalysed by S-(hydroxymethyl)glutathione dehydrogenase / alcohol dehydrogenase: LW136_04245, LW136_08730; alcohol dehydrogenase, propanol-preferring: adhP, LW136_22290; alcohol dehydrogenase: yiaY.
(2-Naphthyl)methanol <=> 2-Naphthaldehyde. (2-Naphthyl)methanol + NAD+ <=> 2-Naphthaldehyde + NADH + H+ (R06927, EC 1.1.1.1). Catalysed by S-(hydroxymethyl)glutathione dehydrogenase / alcohol dehydrogenase: LW136_04245, LW136_08730; alcohol dehydrogenase, propanol-preferring: adhP, LW136_22290; alcohol dehydrogenase: yiaY.
2-Phenylacetamide <=> Phenylacetic acid. 2-Phenylacetamide + H2O <=> Phenylacetic acid + Ammonia (R02540, EC 3.5.1.4). Catalysed by amidase: LW136_17670, LW136_17685.
Benzamide <=> Benzoate. Benzamide + H2O <=> Benzoate + Ammonia (R05590, EC 3.5.1.4). Catalysed by amidase: LW136_17670, LW136_17685.
Trinitrotoluene <=> 4-Hydroxylamino-2,6-dinitrotoluene. Trinitrotoluene + 2 NADPH + 2 H+ <=> 4-Hydroxylamino-2,6-dinitrotoluene + 2 NADP+ + H2O (R08014, EC 1.-.-.-). Catalysed by N-ethylmaleimide reductase: LW136_03350.
Trinitrotoluene <=> 4-Hydroxylamino-2,6-dinitrotoluene. Trinitrotoluene + 2 NADH + 2 H+ <=> 4-Hydroxylamino-2,6-dinitrotoluene + 2 NAD+ + H2O (R08017, EC 1.-.-.-). Catalysed by N-ethylmaleimide reductase: LW136_03350.
Trinitrotoluene <=> 2-Hydroxylamino-4,6-dinitrotoluene. Trinitrotoluene + 2 NADH + 2 H+ <=> 2-Hydroxylamino-4,6-dinitrotoluene + 2 NAD+ + H2O (R08042, EC 1.-.-.-). Catalysed by N-ethylmaleimide reductase: LW136_03350.
2-Fluorobenzoate <=> 2-Fluorocyclohexadiene-cis,cis-1,2-diol-1-carboxylate. 2-Fluorobenzoate + NADH + H+ + Oxygen <=> 2-Fluorocyclohexadiene-cis,cis-1,2-diol-1-carboxylate + NAD+ (R08100, EC 1.14.12.10). Catalysed by benzoate/toluate 1,2-dioxygenase subunit alpha: benA; benzoate/toluate 1,2-dioxygenase subunit beta: benB; benzoate/toluate 1,2-dioxygenase reductase component: LW136_09525.
2-Fluorobenzoate <=> 6-Fluorocyclohexadiene-cis,cis-1,2-diol-1-carboxylate. 2-Fluorobenzoate + NADH + H+ + Oxygen <=> 6-Fluorocyclohexadiene-cis,cis-1,2-diol-1-carboxylate + NAD+ (R08101, EC 1.14.12.10). Catalysed by benzoate/toluate 1,2-dioxygenase subunit alpha: benA; benzoate/toluate 1,2-dioxygenase subunit beta: benB; benzoate/toluate 1,2-dioxygenase reductase component: LW136_09525.
3-Fluorocatechol <=> 2-Fluoro-cis,cis-muconate. 3-Fluorocatechol + Oxygen <=> 2-Fluoro-cis,cis-muconate (R08114, EC 1.13.11.1). Catalysed by catechol 1,2-dioxygenase: catA.
4-Fluorocatechol <=> 3-Fluoro-cis,cis-muconate. 4-Fluorocatechol + Oxygen <=> 3-Fluoro-cis,cis-muconate (R08115, EC 1.13.11.1). Catalysed by catechol 1,2-dioxygenase: catA.
3-Fluoro-cis,cis-muconate <=> 4-Fluoromuconolactone (R08116, EC 5.5.1.1). Catalysed by muconate cycloisomerase: LW136_09540.
3-Fluorobenzoate <=> 3-Fluorocyclohexadiene-cis,cis-1,2-diol-1-carboxylate. 3-Fluorobenzoate + NADH + Oxygen + H+ <=> 3-Fluorocyclohexadiene-cis,cis-1,2-diol-1-carboxylate + NAD+ (R08108, EC 1.14.12.10). Catalysed by benzoate/toluate 1,2-dioxygenase subunit alpha: benA; benzoate/toluate 1,2-dioxygenase subunit beta: benB; benzoate/toluate 1,2-dioxygenase reductase component: LW136_09525.
3-Fluorocyclohexadiene-cis,cis-1,2-diol-1-carboxylate <=> 3-Fluorocatechol. 3-Fluorocyclohexadiene-cis,cis-1,2-diol-1-carboxylate + NAD+ <=> 3-Fluorocatechol + NADH + CO2 + H+ (R08111, EC 1.3.1.25). Catalysed by dihydroxycyclohexadiene carboxylate dehydrogenase: LW136_09530.
3-Fluorobenzoate <=> 5-Fluorocyclohexadiene-cis,cis-1,2-diol-1-carboxylate. 3-Fluorobenzoate + NADH + H+ + Oxygen <=> 5-Fluorocyclohexadiene-cis,cis-1,2-diol-1-carboxylate + NAD+ (R08109, EC 1.14.12.10). Catalysed by benzoate/toluate 1,2-dioxygenase subunit alpha: benA; benzoate/toluate 1,2-dioxygenase subunit beta: benB; benzoate/toluate 1,2-dioxygenase reductase component: LW136_09525.
5-Fluorocyclohexadiene-cis,cis-1,2-diol-1-carboxylate <=> 4-Fluorocatechol. 5-Fluorocyclohexadiene-cis,cis-1,2-diol-1-carboxylate + NAD+ <=> 4-Fluorocatechol + NADH + CO2 + H+ (R08112, EC 1.3.1.25). Catalysed by dihydroxycyclohexadiene carboxylate dehydrogenase: LW136_09530.
4-Fluorobenzoate <=> 4-Fluorocyclohexadiene-cis,cis-1,2-diol-1-carboxylate. 4-Fluorobenzoate + NADH + H+ + Oxygen <=> 4-Fluorocyclohexadiene-cis,cis-1,2-diol-1-carboxylate + NAD+ (R08110, EC 1.14.12.10). Catalysed by benzoate/toluate 1,2-dioxygenase subunit alpha: benA; benzoate/toluate 1,2-dioxygenase subunit beta: benB; benzoate/toluate 1,2-dioxygenase reductase component: LW136_09525.
4-Fluorocyclohexadiene-cis,cis-1,2-diol-1-carboxylate <=> 4-Fluorocatechol. 4-Fluorocyclohexadiene-cis,cis-1,2-diol-1-carboxylate + NAD+ <=> 4-Fluorocatechol + NADH + CO2 + H+ (R08113, EC 1.3.1.25). Catalysed by dihydroxycyclohexadiene carboxylate dehydrogenase: LW136_09530.
Tetrachlorocatechol <=> Tetrachloro-cis,cis-muconate. Tetrachlorocatechol + Oxygen <=> Tetrachloro-cis,cis-muconate (R09134, EC 1.13.11.1). Catalysed by catechol 1,2-dioxygenase: catA.
3,24-Dioxocholest-4-en-26-oyl-CoA <=> 3-Oxochol-4-en-24-oyl-CoA. 3,24-Dioxocholest-4-en-26-oyl-CoA + CoA <=> 3-Oxochol-4-en-24-oyl-CoA + Propanoyl-CoA (R13467, EC 2.3.1.16). Catalysed by acetyl-CoA acyltransferase: fadA, LW136_14010.
3,22-Dioxochol-4-en-24-oyl-CoA <=> 3-Oxopregnene-20-carboxyl-CoA. 3,22-Dioxochol-4-en-24-oyl-CoA + CoA <=> 3-Oxopregnene-20-carboxyl-CoA + Acetyl-CoA (R13471, EC 2.3.1.16). Catalysed by acetyl-CoA acyltransferase: fadA, LW136_14010.
3-[(3aS,4S,5R,7aS)-5-Hydroxy-7a-methyl-1-oxooctahydro-1H-inden-4-yl]-3-oxopropanoyl-CoA <=> (3aS,4S,5R,7aS)-5-Hydroxy-7a-methyl-1-oxooctahydro-1H-indene-4-carboxyl-CoA + Acetyl-CoA. 3-[(3aS,4S,5R,7aS)-5-Hydroxy-7a-methyl-1-oxooctahydro-1H-inden-4-yl]-3-oxopropanoyl-CoA + CoA <=> (3aS,4S,5R,7aS)-5-Hydroxy-7a-methyl-1-oxooctahydro-1H-indene-4-carboxyl-CoA + Acetyl-CoA (R13479, EC 2.3.1.16). Catalysed by acetyl-CoA acyltransferase: fadA, LW136_14010.
9-Carboxy-6-methyl-3,7-dioxononanoyl-CoA <=> 7-Carboxy-4-methyl-5-oxoheptanoyl-CoA. 9-Carboxy-6-methyl-3,7-dioxononanoyl-CoA + CoA <=> 7-Carboxy-4-methyl-5-oxoheptanoyl-CoA + Acetyl-CoA (R13483, EC 2.3.1.16). Catalysed by acetyl-CoA acyltransferase: fadA, LW136_14010.
Guanidine <=> Carboxyguanidine. ATP + Guanidine + HCO3- <=> ADP + Orthophosphate + Carboxyguanidine (R13626, EC 6.3.4.26). Catalysed by urea/guanidine carboxylase: uca (LW136_11250).
Carboxyguanidine <=> Urea-1-carboxylate. Carboxyguanidine + H2O <=> Urea-1-carboxylate + Ammonia (R13628, EC 3.5.1.140). Catalysed by carboxyguanidine deiminase: LW136_11260; carboxyguanidine deiminase: LW136_11255.

Other genes on the map
LW136_10780: CoA transferase [K01796; EC 5.1.99.4]
fdx (LW136_06015): ISC system 2Fe-2S type ferredoxin [K04755]

Modules complete in this genome
Ectoine biosynthesis, aspartate => ectoine (M00033)
Pentose phosphate pathway, non-oxidative phase, fructose-6P => ribose-5P (M00007)
Entner-Doudoroff pathway, glucose-6P => glyceraldehyde-3P + pyruvate (M00008)
Assimilatory sulfate reduction, sulfate => H2S (M00176)
Denitrification, nitrate => nitrogen (M00529)
Assimilatory nitrate reduction, nitrate => ammonia (M00531)
Dissimilatory nitrate reduction, nitrate => ammonia (M00530)
Benzoate degradation, benzoate => catechol / methylbenzoate => methylcatechol (M00551)
Catechol ortho-cleavage, catechol => 3-oxoadipate (M00568)
Phosphate acetyltransferase-acetate kinase pathway, acetyl-CoA => acetate (M00579)
Methylcitrate cycle (M00982)
